One subsystem of Path2Models BMID000000141364, a genome-scale metabolic model of Corynebacterium diphtheriae (strain 31A): 4 reactions and 2 genes.
The model assigns no subsystems; reactions are grouped by the KEGG pathway of their KEGG reaction, so a group may be only a fragment of its pathway. Arrows are two-way because the pipeline did not curate directions.

1. protein N6-(octanoyl)lysine:sulfur sulfurtransferase, EC 2.8.1.8
   2 5'-deoxyadenosine + 2 L-methionine zwitterion + a [lipoyl-carrier protein] N6-lipoyl-L-lysine ⇌ 2 S-adenosyl-L-methionine + Protein N6-(octanoyl)lysine + 2 a sulfur acceptor  (intracellular)
   Genes: CD31A_1655

2. octanoyl-[acp]:protein N6-octanoyltransferase, EC 2.3.1.181
   apoprotein + octanoyl-[acyl-carrier protein] ⇌ Protein N6-(octanoyl)lysine + holo-[acyl-carrier protein]  (intracellular)
   Genes: CD31A_1654

3. lipoyl-[acp]:protein N6-lipoyltransferase, EC 2.3.1.181
   holo-[acyl-carrier protein] + a [lipoyl-carrier protein] N6-lipoyl-L-lysine ⇌ Lipoyl-[acp] + apoprotein  (intracellular)
   Genes: CD31A_1654

4. octanoyl-[acp]:sulfur sulfurtransferase, EC 2.8.1.8
   2 5'-deoxyadenosine + 2 L-methionine zwitterion + Lipoyl-[acp] ⇌ 2 S-adenosyl-L-methionine + 2 a sulfur acceptor + octanoyl-[acyl-carrier protein]  (intracellular)
   Genes: CD31A_1655

Genes: CD31A_1655, CD31A_1654

Subsystem: Lipoic acid metabolism